Oxidoreduction of electron transfer metabolites in an organism or community that the file does not name
Subsystem of SRR9219823.asm1 (Gibbons-Lab/2021_microbiome_course_data), a genome-scale metabolic model of an organism or community that the file does not name. It holds 3 reactions and 5 genes.
The model file names no subsystems; reactions are grouped by the subsystem or pathway that their identifiers have in BiGG, VMH, KEGG or MetaCyc, so a group may be only a fragment of its pathway.

1. FORMATE-DEHYDROGENASE-NADP+-RXN
   Formate + Nicotinamide adenine dinucleotide phosphate -> CO2 + Nicotinamide adenine dinucleotide phosphate - reduced  (cytosol)
   Genes: k141_10_19 or k141_94_75

2. NADH dehydrogenase (ubiquinone-8 & 3.5 protons), EC 1.6.5.3
   4.5 H+ [cytosol] + Nicotinamide adenine dinucleotide - reduced [cytosol] + Ubiquinone-8 [cytosol] -> 3.5 H+ [extracellular space] + Nicotinamide adenine dinucleotide [cytosol] + Ubiquinol-8 [cytosol]
   Genes: k141_59_7

3. Succinyl-coA reductase (NADPH), EC 1.2.1.76
   H+ + Nicotinamide adenine dinucleotide phosphate - reduced + Succinyl-CoA <-> Coenzyme A + Nicotinamide adenine dinucleotide phosphate + Succinic semialdehyde  (cytosol)
   Genes: k141_117_35 or k141_41_189